m9-EX_glc__D_e:10.0Context_Model (extrevaro/e-merlin): Transport, Inner Membrane
Organism: Escherichia coli str. K-12 substr. MG1655
157 reactions and 141 genes.
The model file names no subsystems; reactions are grouped by the subsystem or pathway that their identifiers have in BiGG, VMH, KEGG or MetaCyc, so a group may be only a fragment of its pathway.

1. 1,4-alpha-D-glucan transport via ABC system (periplasm)
   ATP C10H12N5O13P3 [cytosol] + H2O [cytosol] + 1,4-alpha-D-glucan [periplasm] => 1,4-alpha-D-glucan [cytosol] + ADP C10H12N5O10P2 [cytosol] + H+ [cytosol] + Phosphate [cytosol]
   Genes: malG and malF and malE and malK

2. 5-Methylthio-D-ribose transport via proton symport (periplasm)
   5-Methylthio-D-ribose [cytosol] + H+ [cytosol] => 5-Methylthio-D-ribose [periplasm] + H+ [periplasm]

3. Acetoacetate transport via proton symport  (periplasm)
   Acetoacetate [periplasm] + H+ [periplasm] <=> Acetoacetate [cytosol] + H+ [cytosol]
   Genes: atoE

4. O-Acetyl-L-serine export via facilitated transport
   O-Acetyl-L-serine [cytosol] => O-Acetyl-L-serine [periplasm]
   Genes: eamA or eamB

5. Acetate reversible transport via proton symport (periplasm)
   Acetate [periplasm] + H+ [periplasm] <=> Acetate [cytosol] + H+ [cytosol]

6. Na+/Acetate symport (periplasm)
   Acetate [periplasm] + Sodium [periplasm] => Acetate [cytosol] + Sodium [cytosol]
   Genes: actP

7. D-alanyl-D-alanine (DalaDala) transport via ABC system (periplasm)
   ATP C10H12N5O13P3 [cytosol] + H2O [cytosol] + D-Alanyl-D-alanine [periplasm] => ADP C10H12N5O10P2 [cytosol] + D-Alanyl-D-alanine [cytosol] + H+ [cytosol] + Phosphate [cytosol]
   Genes: (ddpF and ddpD and ddpC and ddpB and ddpA) or (dppF and dppD and dppC and dppB and dppA)

8. Adenine transport via proton symport (reversible) (periplasm)
   Adenine [periplasm] + H+ [periplasm] <=> Adenine [cytosol] + H+ [cytosol]
   Genes: xanP or adeP

9. Adenosine transport in via proton symport (periplasm)
   Adenosine [periplasm] + H+ [periplasm] => Adenosine [cytosol] + H+ [cytosol]
   Genes: nupC or nupG

10. L-alanine transport in via proton symport (periplasm)
   L-Alanine [periplasm] + H+ [periplasm] <=> L-Alanine [cytosol] + H+ [cytosol]

11. L-alanine transport in via sodium symport (periplasm)
   L-Alanine [periplasm] + Sodium [periplasm] => L-Alanine [cytosol] + Sodium [cytosol]
   Genes: yaaJ

12. Allantoin transport in via proton symport (periplasm)
   Allantoin [periplasm] + H+ [periplasm] <=> Allantoin [cytosol] + H+ [cytosol]
   Genes: allW

13. D-allose transport via ABC system (periplasm)
   ATP C10H12N5O13P3 [cytosol] + H2O [cytosol] + D-Allose [periplasm] => ADP C10H12N5O10P2 [cytosol] + D-Allose [cytosol] + H+ [cytosol] + Phosphate [cytosol]
   Genes: alsC and alsA and alsB

14. L-asparagine reversible transport via proton symport (periplasm)
   L-Asparagine [periplasm] + H+ [periplasm] <=> L-Asparagine [cytosol] + H+ [cytosol]
   Genes: ansP

15. Arsenite efflux via ATP hydrolysis (periplasm), EC 3.6.3.16
   Arsenite [cytosol] + ATP C10H12N5O13P3 [cytosol] + H2O [cytosol] => ADP C10H12N5O10P2 [cytosol] + H+ [cytosol] + Phosphate [cytosol] + Arsenite [periplasm]
   Genes: arsB

16. Aspartate transport via proton symport (2 H) (periplasm)
   L-Aspartate [periplasm] + 2 H+ [periplasm] => L-Aspartate [cytosol] + 2 H+ [cytosol]
   Genes: dctA

17. L-asparate transport via proton symport (3 H) (periplasm)
   L-Aspartate [periplasm] + 3 H+ [periplasm] => L-Aspartate [cytosol] + 3 H+ [cytosol]
   Genes: dcuB or dcuA

18. L-aspartate transport in via proton symport (periplasm)
   L-Aspartate [periplasm] + H+ [periplasm] => L-Aspartate [cytosol] + H+ [cytosol]
   Genes: gltP

19. Cob(1)alamin transport via ABC system (periplasm), EC 3.6.3.33
   ATP C10H12N5O13P3 [cytosol] + H2O [cytosol] + Cob(I)alamin [periplasm] => ADP C10H12N5O10P2 [cytosol] + Cob(I)alamin [cytosol] + H+ [cytosol] + Phosphate [cytosol]
   Genes: btuF and btuD and btuC

20. Butanesulfonate transport via ABC system (periplasm)
   ATP C10H12N5O13P3 [cytosol] + H2O [cytosol] + Butanesulfonate [periplasm] => ADP C10H12N5O10P2 [cytosol] + Butanesulfonate [cytosol] + H+ [cytosol] + Phosphate [cytosol]
   Genes: (tauA and tauB and tauC) or (ssuB and ssuC and ssuA)

21. L-Cysteinylglycine (Cys-Gly) transport via ABC system (periplasm)
   ATP C10H12N5O13P3 [cytosol] + H2O [cytosol] + Cys Gly C5H10N2O3S [periplasm] => ADP C10H12N5O10P2 [cytosol] + Cys Gly C5H10N2O3S [cytosol] + H+ [cytosol] + Phosphate [cytosol]
   Genes: dppF and dppD and dppC and dppB and dppA

22. Choline transport via proton symport (periplasm)
   Choline C5H14NO [periplasm] + H+ [periplasm] => Choline C5H14NO [cytosol] + H+ [cytosol]
   Genes: betT or yeaV

23. Butyrate transport via proton symport, reversible (periplasm)
   Butyrate (n-C4:0) [periplasm] + H+ [periplasm] <=> Butyrate (n-C4:0) [cytosol] + H+ [cytosol]
   Genes: atoE

24. Lysine/Cadaverine antiporter (periplasm)
   1,5-Diaminopentane [cytosol] + H+ [periplasm] + L-Lysine [periplasm] => L-Lysine [cytosol] + H+ [cytosol] + 1,5-Diaminopentane [periplasm]
   Genes: cadB

25. CO2 transporter via diffusion (periplasm)
   CO2 [periplasm] <=> CO2 [cytosol]
   Genes: none (spontaneous)

26. Coprogen transport via ABC system (periplasm)
   ATP C10H12N5O13P3 [cytosol] + H2O [cytosol] + Coprogen [periplasm] => ADP C10H12N5O10P2 [cytosol] + Coprogen [cytosol] + H+ [cytosol] + Phosphate [cytosol]
   Genes: fhuC and fhuD and fhuB

27. L-cysteine export via facilitated transport
   L-Cysteine [cytosol] => L-Cysteine [periplasm]
   Genes: eamA or eamB

28. Carnitine/butyrobetaine antiporter (periplasm)
   Gamma-butyrobetaine [cytosol] + L-Carnitine [periplasm] => L-Carnitine [cytosol] + Gamma-butyrobetaine [periplasm]
   Genes: caiT

29. L-carnitine/D-carnitine antiporter (periplasm)
   D-Carnitine [cytosol] + L-Carnitine [periplasm] => L-Carnitine [cytosol] + D-Carnitine [periplasm]
   Genes: caiT

30. Cytidine transport in via proton symport (periplasm)
   Cytidine [periplasm] + H+ [periplasm] => Cytidine [cytosol] + H+ [cytosol]
   Genes: nupC or nupG

31. Aerobactin transport via ABC system (periplasm)
   ATP C10H12N5O13P3 [cytosol] + H2O [cytosol] + Aerobactin [periplasm] => ADP C10H12N5O10P2 [cytosol] + Aerobactin [cytosol] + H+ [cytosol] + Phosphate [cytosol]
   Genes: fhuC and fhuD and fhuB

32. Deoxyadenosine transport in via proton symport (periplasm)
   Deoxyadenosine [periplasm] + H+ [periplasm] => Deoxyadenosine [cytosol] + H+ [cytosol]
   Genes: nupC or nupG

33. D-alanine transport in via proton symport (periplasm)
   D-Alanine [periplasm] + H+ [periplasm] => D-Alanine [cytosol] + H+ [cytosol]
   Genes: cycA

34. Deoxycytidine transport in via proton symport (periplasm)
   Deoxycytidine [periplasm] + H+ [periplasm] => Deoxycytidine [cytosol] + H+ [cytosol]
   Genes: nupC or nupG

35. Arginine/ornithine antiporter (periplasm)
   Ornithine [cytosol] + L-Arginine [periplasm] <=> L-Arginine [cytosol] + Ornithine [periplasm]
   Genes: ydgI

36. Putrescine/ornithine antiporter (periplasm)
   Ornithine [cytosol] + Putrescine [periplasm] <=> Putrescine [cytosol] + Ornithine [periplasm]
   Genes: potE

37. Deoxyuridine transport in via proton symport (periplasm)
   Deoxyuridine [periplasm] + H+ [periplasm] => Deoxyuridine [cytosol] + H+ [cytosol]
   Genes: nupC or nupG

38. Fructose-6-phosphate transport via phosphate antiport (periplasm)
   2 Phosphate [cytosol] + D-Fructose 6-phosphate [periplasm] => D-Fructose 6-phosphate [cytosol] + 2 Phosphate [periplasm]
   Genes: uhpT

39. Fructoselysine transport via proton symport (periplasm)
   H+ [periplasm] + Fructoselysine [periplasm] => Fructoselysine [cytosol] + H+ [cytosol]
   Genes: frlA

40. D-fructuronate transport via proton symport, reversible (periplasm)
   H+ [periplasm] + D-Fructuronate [periplasm] <=> D-Fructuronate [cytosol] + H+ [cytosol]
   Genes: gntP

41. Fumarate transport via proton symport (2 H) (periplasm)
   2 H+ [periplasm] + Fumarate [periplasm] => Fumarate [cytosol] + 2 H+ [cytosol]
   Genes: dctA

42. Fumarate transport via proton symport (3 H) (periplasm)
   3 H+ [periplasm] + Fumarate [periplasm] => Fumarate [cytosol] + 3 H+ [cytosol]
   Genes: dcuC or dcuB or dcuA

43. Glucose-6-phosphate transport via phosphate antiport (periplasm)
   2 Phosphate [cytosol] + D-Glucose 6-phosphate [periplasm] => D-Glucose 6-phosphate [cytosol] + 2 Phosphate [periplasm]
   Genes: uhpT

44. D-gluconate transport via proton symport, reversible (periplasm)
   D-Gluconate [periplasm] + H+ [periplasm] <=> D-Gluconate [cytosol] + H+ [cytosol]
   Genes: gntT or idnT or gntP or gntU

45. L-galactonate transport via proton symport (periplasm)
   L-Galactonate [periplasm] + H+ [periplasm] => L-Galactonate [cytosol] + H+ [cytosol]
   Genes: lgoT

46. D-galactarte transport via proton symport, reversible (periplasm)
   D-Galactarate [periplasm] + H+ [periplasm] <=> D-Galactarate [cytosol] + H+ [cytosol]
   Genes: gudP or garP

47. D-glucarate transport via proton symport, reversible (periplasm)
   D-Glucarate [periplasm] + H+ [periplasm] <=> D-Glucarate [cytosol] + H+ [cytosol]
   Genes: gudP or garP

48. D-glucose transport via ABC system (periplasm), EC 3.6.3.17
   ATP C10H12N5O13P3 [cytosol] + H2O [cytosol] + D-Glucose [periplasm] => ADP C10H12N5O10P2 [cytosol] + D-Glucose [cytosol] + H+ [cytosol] + Phosphate [cytosol]
   Genes: mglC and mglA and mglB

49. D-glucose transport via PEP:Pyr PTS (periplasm)
   Phosphoenolpyruvate [cytosol] + D-Glucose [periplasm] => D-Glucose 6-phosphate [cytosol] + Pyruvate [cytosol]
   Genes: (ptsG and ptsH and ptsI and crr) or (malX and ptsH and ptsI and crr) or (manX and manY and manZ and ptsH and ptsI)

50. D-galactose transport via ABC system (periplasm), EC 3.6.3.17
   ATP C10H12N5O13P3 [cytosol] + H2O [cytosol] + D-Galactose [periplasm] => ADP C10H12N5O10P2 [cytosol] + D-Galactose [cytosol] + H+ [cytosol] + Phosphate [cytosol]
   Genes: (mglC and mglA and mglB) or (ytfQ and ytfT and yjfF and ytfR)

51. D-Glucosamine 6-phosphate transport via phosphate antiport (periplasm)
   2 Phosphate [cytosol] + D-Glucosamine 6-phosphate [periplasm] => D-Glucosamine 6-phosphate [cytosol] + 2 Phosphate [periplasm]
   Genes: uhpT

52. L-glutamate transport via proton symport, reversible (periplasm)
   L-Glutamate [periplasm] + H+ [periplasm] <=> L-Glutamate [cytosol] + H+ [cytosol]
   Genes: gltP

53. Glyceraldehyde facilitated diffusion (periplasm)
   D-Glyceraldehyde [periplasm] <=> D-Glyceraldehyde [cytosol]
   Genes: glpF

54. Glycine betaine transport via proton symport (periplasm)
   Glycine betaine [periplasm] + H+ [periplasm] => Glycine betaine [cytosol] + H+ [cytosol]
   Genes: yeaV or proP

55. Glycerol-3-phosphate : phosphate antiporter (periplasm)
   Phosphate [cytosol] + Glycerol 3-phosphate [periplasm] => Glycerol 3-phosphate [cytosol] + Phosphate [periplasm]
   Genes: glpT

56. D-glycerate transport via proton symport, reversible (periplasm)
   (R)-Glycerate [periplasm] + H+ [periplasm] <=> (R)-Glycerate [cytosol] + H+ [cytosol]
   Genes: gudP or garP

57. Guanine transport in via proton symport (periplasm)
   Guanine [periplasm] + H+ [periplasm] => Guanine [cytosol] + H+ [cytosol]
   Genes: xanP

58. H2O transport via diffusion (periplasm)
   H2O [periplasm] <=> H2O [cytosol]
   Genes: aqpZ (can also be spontaneous)

59. Glycolate transport via proton symport, reversible (periplasm)
   Glycolate C2H3O3 [periplasm] + H+ [periplasm] <=> Glycolate C2H3O3 [cytosol] + H+ [cytosol]
   Genes: glcA or lldP

60. Glycolate transport via sodium symport (periplasm)
   Glycolate C2H3O3 [periplasm] + Sodium [periplasm] => Glycolate C2H3O3 [cytosol] + Sodium [cytosol]
   Genes: actP

61. Glycerol transport via channel (periplasm)
   Glycerol [cytosol] <=> Glycerol [periplasm]
   Genes: glpF (can also be spontaneous)

62. Glycine transport in via proton symport (periplasm)
   Glycine [periplasm] + H+ [periplasm] => Glycine [cytosol] + H+ [cytosol]
   Genes: yeaV or cycA

63. 3-hydroxycinnamic acid transport via proton symport, reversible (periplasm)
   3-hydroxycinnamic acid [periplasm] + H+ [periplasm] <=> 3-hydroxycinnamic acid [cytosol] + H+ [cytosol]
   Genes: mhpT

64. Hexanoate transport via proton symport, reversible (periplasm)
   H+ [periplasm] + Hexanoate (n-C6:0) [periplasm] <=> H+ [cytosol] + Hexanoate (n-C6:0) [cytosol]
   Genes: atoE

65. Enterochelin transport (secretion)
   Enterochelin [cytosol] + H+ [periplasm] => H+ [cytosol] + Enterochelin [periplasm]
   Genes: entS

66. 3-(3-hydroxyphenyl)propionate transport via proton symport, reversible (periplasm)
   3-(3-hydroxy-phenyl)propionate [periplasm] + H+ [periplasm] <=> 3-(3-hydroxy-phenyl)propionate [cytosol] + H+ [cytosol]
   Genes: mhpT

67. Reduced glutathione via ABC system (periplasm)
   ATP C10H12N5O13P3 [cytosol] + H2O [cytosol] + Reduced glutathione [periplasm] => ADP C10H12N5O10P2 [cytosol] + Reduced glutathione [cytosol] + H+ [cytosol] + Phosphate [cytosol]
   Genes: gsiA and gsiB and gsiC and gsiD

68. Isethionate transport via ABC system (periplasm)
   ATP C10H12N5O13P3 [cytosol] + H2O [cytosol] + Isethionic acid [periplasm] => ADP C10H12N5O10P2 [cytosol] + H+ [cytosol] + Phosphate [cytosol] + Isethionic acid [cytosol]
   Genes: (tauA and tauB and tauC) or (ssuB and ssuC and ssuA)

69. KDO(2)-lipid IV A transport via ABC system (periplasm)
   ATP C10H12N5O13P3 [cytosol] + H2O [cytosol] + KDO(2)-lipid IV(A) [cytosol] => ADP C10H12N5O10P2 [cytosol] + H+ [cytosol] + Phosphate [cytosol] + KDO(2)-lipid IV(A) [periplasm]
   Genes: msbA

70. L-alanyl-D-glutamate transport in via proton symport (periplasm)
   L-alanine-D-glutamate [periplasm] + H+ [periplasm] => L-alanine-D-glutamate [cytosol] + H+ [cytosol]
   Genes: dtpD or dtpA or dtpB or dtpC

71. L-alanyl-L-glutamate transport in via proton symport (periplasm)
   L-alanine-L-glutamate [periplasm] + H+ [periplasm] => L-alanine-L-glutamate [cytosol] + H+ [cytosol]
   Genes: dtpD or dtpA or dtpB or dtpC

72. L-isoleucine reversible transport via proton symport (periplasm)
   H+ [periplasm] + L-Isoleucine [periplasm] <=> H+ [cytosol] + L-Isoleucine [cytosol]
   Genes: brnQ

73. Indole transport via proton symport, reversible (periplasm)
   H+ [periplasm] + Indole [periplasm] <=> H+ [cytosol] + Indole [cytosol]
   Genes: mtr

74. L-leucine reversible transport via proton symport (periplasm)
   H+ [periplasm] + L-Leucine [periplasm] <=> L-Leucine [cytosol] + H+ [cytosol]
   Genes: brnQ

75. D-Malate transport via proton symport (2 H) (periplasm)
   2 H+ [periplasm] + D-Malate [periplasm] => D-Malate [cytosol] + 2 H+ [cytosol]
   Genes: dctA

76. Maltohexaose transport via ABC system (periplasm)
   ATP C10H12N5O13P3 [cytosol] + H2O [cytosol] + Maltohexaose [periplasm] => ADP C10H12N5O10P2 [cytosol] + H+ [cytosol] + Maltohexaose [cytosol] + Phosphate [cytosol]
   Genes: malG and malF and malE and malK

77. Maltopentaose transport via ABC system (periplasm)
   ATP C10H12N5O13P3 [cytosol] + H2O [cytosol] + Maltopentaose [periplasm] => ADP C10H12N5O10P2 [cytosol] + H+ [cytosol] + Maltopentaose [cytosol] + Phosphate [cytosol]
   Genes: malG and malF and malE and malK

78. Methanol reversible transport via diffusion (periplasm)
   Methanol [periplasm] <=> Methanol [cytosol]
   Genes: none (spontaneous)

79. Maltotriose transport via ABC system (periplasm), EC 3.6.3
   ATP C10H12N5O13P3 [cytosol] + H2O [cytosol] + Maltotriose C18H32O16 [periplasm] => ADP C10H12N5O10P2 [cytosol] + H+ [cytosol] + Maltotriose C18H32O16 [cytosol] + Phosphate [cytosol]
   Genes: malG and malF and malE and malK

80. Maltotetraose transport via ABC system (periplasm), EC 3.6.3
   ATP C10H12N5O13P3 [cytosol] + H2O [cytosol] + Maltotetraose [periplasm] => ADP C10H12N5O10P2 [cytosol] + H+ [cytosol] + Maltotetraose [cytosol] + Phosphate [cytosol]
   Genes: malG and malF and malE and malK

81. Maltose transport via ABC system (periplasm), EC 3.6.3.19
   ATP C10H12N5O13P3 [cytosol] + H2O [cytosol] + Maltose C12H22O11 [periplasm] => ADP C10H12N5O10P2 [cytosol] + Maltose C12H22O11 [cytosol] + H+ [cytosol] + Phosphate [cytosol]
   Genes: malG and malF and malE and malK

82. D-methionine transport via ABC system (periplasm)
   ATP C10H12N5O13P3 [cytosol] + H2O [cytosol] + D-Methionine [periplasm] => ADP C10H12N5O10P2 [cytosol] + H+ [cytosol] + D-Methionine [cytosol] + Phosphate [cytosol]
   Genes: metQ and metI and metN

83. Malate transport via proton symport (2 H) (periplasm)
   2 H+ [periplasm] + L-Malate [periplasm] => L-Malate [cytosol] + 2 H+ [cytosol]
   Genes: dctA

84. Malate transport via proton symport (3 H) (periplasm)
   3 H+ [periplasm] + L-Malate [periplasm] => L-Malate [cytosol] + 3 H+ [cytosol]
   Genes: dcuB or dcuA

85. Mannose-6-phosphate transport via phosphate antiport (periplasm)
   2 Phosphate [cytosol] + D-Mannose 6-phosphate [periplasm] => D-Mannose 6-phosphate [cytosol] + 2 Phosphate [periplasm]
   Genes: uhpT

86. L-methionine transport via ABC system (periplasm)
   ATP C10H12N5O13P3 [cytosol] + H2O [cytosol] + L-Methionine [periplasm] => ADP C10H12N5O10P2 [cytosol] + H+ [cytosol] + L-Methionine [cytosol] + Phosphate [cytosol]
   Genes: metQ and metI and metN

87. S-methylmethionine permease (periplasm)
   H+ [periplasm] + S-Methyl-L-methionine [periplasm] => H+ [cytosol] + S-Methyl-L-methionine [cytosol]
   Genes: mmuP

88. Orotate transport via proton symport (2 H) (periplasm)
   2 H+ [periplasm] + Orotate C5H3N2O4 [periplasm] => 2 H+ [cytosol] + Orotate C5H3N2O4 [cytosol]
   Genes: dctA

89. Phosphatidate transport via ABC system (n-C12:0, periplasm)
   ATP C10H12N5O13P3 [cytosol] + H2O [cytosol] + 1,2-didodecanoyl-sn-glycerol 3-phosphate [cytosol] => ADP C10H12N5O10P2 [cytosol] + H+ [cytosol] + Phosphate [cytosol] + 1,2-didodecanoyl-sn-glycerol 3-phosphate [periplasm]
   Genes: msbA

90. Phosphatidate transport via ABC system (n-C14:0, periplasm)
   ATP C10H12N5O13P3 [cytosol] + H2O [cytosol] + 1,2-ditetradecanoyl-sn-glycerol 3-phosphate [cytosol] => ADP C10H12N5O10P2 [cytosol] + H+ [cytosol] + Phosphate [cytosol] + 1,2-ditetradecanoyl-sn-glycerol 3-phosphate [periplasm]
   Genes: msbA

91. Phosphatidate transport via ABC system (n-C14:1, periplasm)
   ATP C10H12N5O13P3 [cytosol] + H2O [cytosol] + 1,2-ditetradec-7-enoyl-sn-glycerol 3-phosphate [cytosol] => ADP C10H12N5O10P2 [cytosol] + H+ [cytosol] + Phosphate [cytosol] + 1,2-ditetradec-7-enoyl-sn-glycerol 3-phosphate [periplasm]
   Genes: msbA

92. Phosphatidate transport via ABC system (n-C16:0, periplasm)
   ATP C10H12N5O13P3 [cytosol] + H2O [cytosol] + 1,2-dihexadecanoyl-sn-glycerol 3-phosphate [cytosol] => ADP C10H12N5O10P2 [cytosol] + H+ [cytosol] + Phosphate [cytosol] + 1,2-dihexadecanoyl-sn-glycerol 3-phosphate [periplasm]
   Genes: msbA

93. Phosphatidate transport via ABC system (n-C16:1, periplasm)
   ATP C10H12N5O13P3 [cytosol] + H2O [cytosol] + 1,2-dihexadec-9-enoyl-sn-glycerol 3-phosphate [cytosol] => ADP C10H12N5O10P2 [cytosol] + H+ [cytosol] + Phosphate [cytosol] + 1,2-dihexadec-9-enoyl-sn-glycerol 3-phosphate [periplasm]
   Genes: msbA

94. Phosphatidate transport via ABC system (n-C18:0, periplasm)
   ATP C10H12N5O13P3 [cytosol] + H2O [cytosol] + 1,2-dioctadecanoyl-sn-glycerol 3-phosphate [cytosol] => ADP C10H12N5O10P2 [cytosol] + H+ [cytosol] + Phosphate [cytosol] + 1,2-dioctadecanoyl-sn-glycerol 3-phosphate [periplasm]
   Genes: msbA

95. Phosphatidate transport via ABC system (n-C18:1, periplasm)
   ATP C10H12N5O13P3 [cytosol] + H2O [cytosol] + 1,2-dioctadec-11-enoyl-sn-glycerol 3-phosphate [cytosol] => ADP C10H12N5O10P2 [cytosol] + H+ [cytosol] + Phosphate [cytosol] + 1,2-dioctadec-11-enoyl-sn-glycerol 3-phosphate [periplasm]
   Genes: msbA

96. Phosphatidylethanolamine transport via ABC system (n-C12:0, periplasm)
   ATP C10H12N5O13P3 [cytosol] + H2O [cytosol] + Phosphatidylethanolamine (didodecanoyl, n-C12:0) [cytosol] => ADP C10H12N5O10P2 [cytosol] + H+ [cytosol] + Phosphate [cytosol] + Phosphatidylethanolamine (didodecanoyl, n-C12:0) [periplasm]
   Genes: msbA

97. Phosphatidylethanolamine transport via ABC system (n-C14:0, periplasm)
   ATP C10H12N5O13P3 [cytosol] + H2O [cytosol] + Phosphatidylethanolamine (ditetradecanoyl, n-C14:0) [cytosol] => ADP C10H12N5O10P2 [cytosol] + H+ [cytosol] + Phosphate [cytosol] + Phosphatidylethanolamine (ditetradecanoyl, n-C14:0) [periplasm]
   Genes: msbA

98. Phosphatidylethanolamine transport via ABC system (n-C14:1, periplasm)
   ATP C10H12N5O13P3 [cytosol] + H2O [cytosol] + Phosphatidylethanolamine (ditetradec-7-enoyl, n-C14:1) [cytosol] => ADP C10H12N5O10P2 [cytosol] + H+ [cytosol] + Phosphate [cytosol] + Phosphatidylethanolamine (ditetradec-7-enoyl, n-C14:1) [periplasm]
   Genes: msbA

99. Phosphatidylglycerol transport via ABC system (n-C12:0, periplasm)
   ATP C10H12N5O13P3 [cytosol] + H2O [cytosol] + Phosphatidylglycerol (didodecanoyl, n-C12:0) [cytosol] => ADP C10H12N5O10P2 [cytosol] + H+ [cytosol] + Phosphate [cytosol] + Phosphatidylglycerol (didodecanoyl, n-C12:0) [periplasm]
   Genes: msbA

100. Phosphatidylglycerol transport via ABC system (n-C14:0, periplasm)
   ATP C10H12N5O13P3 [cytosol] + H2O [cytosol] + Phosphatidylglycerol (ditetradecanoyl, n-C14:0) [cytosol] => ADP C10H12N5O10P2 [cytosol] + H+ [cytosol] + Phosphate [cytosol] + Phosphatidylglycerol (ditetradecanoyl, n-C14:0) [periplasm]
   Genes: msbA

101. Phosphatidylglycerol transport via ABC system (n-C14:1, periplasm)
   ATP C10H12N5O13P3 [cytosol] + H2O [cytosol] + Phosphatidylglycerol (ditetradec-7-enoyl, n-C14:1) [cytosol] => ADP C10H12N5O10P2 [cytosol] + H+ [cytosol] + Phosphate [cytosol] + Phosphatidylglycerol (ditetradec-7-enoyl, n-C14:1) [periplasm]
   Genes: msbA

102. Phosphatidylglycerol transport via ABC system (n-C16:0, periplasm)
   ATP C10H12N5O13P3 [cytosol] + H2O [cytosol] + Phosphatidylglycerol (dihexadecanoyl, n-C16:0) [cytosol] => ADP C10H12N5O10P2 [cytosol] + H+ [cytosol] + Phosphate [cytosol] + Phosphatidylglycerol (dihexadecanoyl, n-C16:0) [periplasm]
   Genes: msbA

103. Phosphatidylglycerol transport via ABC system (n-C16:1, periplasm)
   ATP C10H12N5O13P3 [cytosol] + H2O [cytosol] + Phosphatidylglycerol (dihexadec-9-enoyl, n-C16:1) [cytosol] => ADP C10H12N5O10P2 [cytosol] + H+ [cytosol] + Phosphate [cytosol] + Phosphatidylglycerol (dihexadec-9-enoyl, n-C16:1) [periplasm]
   Genes: msbA

104. Phosphatidylethanolamine transport via ABC system (n-C16:0, periplasm)
   ATP C10H12N5O13P3 [cytosol] + H2O [cytosol] + Phosphatidylethanolamine (dihexadecanoyl, n-C16:0) [cytosol] => ADP C10H12N5O10P2 [cytosol] + H+ [cytosol] + Phosphate [cytosol] + Phosphatidylethanolamine (dihexadecanoyl, n-C16:0) [periplasm]
   Genes: msbA

105. Phosphatidylethanolamine transport via ABC system (n-C16:1, periplasm)
   ATP C10H12N5O13P3 [cytosol] + H2O [cytosol] + Phosphatidylethanolamine (dihexadec-9enoyl, n-C16:1) [cytosol] => ADP C10H12N5O10P2 [cytosol] + H+ [cytosol] + Phosphate [cytosol] + Phosphatidylethanolamine (dihexadec-9enoyl, n-C16:1) [periplasm]
   Genes: msbA

106. Phosphatidylglycerol transport via ABC system (n-C18:0, periplasm)
   ATP C10H12N5O13P3 [cytosol] + H2O [cytosol] + Phosphatidylglycerol (dioctadecanoyl, n-C18:0) [cytosol] => ADP C10H12N5O10P2 [cytosol] + H+ [cytosol] + Phosphate [cytosol] + Phosphatidylglycerol (dioctadecanoyl, n-C18:0) [periplasm]
   Genes: msbA

107. Phosphatidylglycerol transport via ABC system (n-C18:1, periplasm)
   ATP C10H12N5O13P3 [cytosol] + H2O [cytosol] + Phosphatidylglycerol (dioctadec-11-enoyl, n-C18:1) [cytosol] => ADP C10H12N5O10P2 [cytosol] + H+ [cytosol] + Phosphate [cytosol] + Phosphatidylglycerol (dioctadec-11-enoyl, n-C18:1) [periplasm]
   Genes: msbA

108. Phosphatidylethanolamine transport via ABC system (n-C18:0, periplasm)
   ATP C10H12N5O13P3 [cytosol] + H2O [cytosol] + Phosphatidylethanolamine (dioctadecanoyl, n-C18:0) [cytosol] => ADP C10H12N5O10P2 [cytosol] + H+ [cytosol] + Phosphate [cytosol] + Phosphatidylethanolamine (dioctadecanoyl, n-C18:0) [periplasm]
   Genes: msbA

109. Phosphatidylethanolamine transport via ABC system (n-C18:1, periplasm)
   ATP C10H12N5O13P3 [cytosol] + H2O [cytosol] + Phosphatidylethanolamine (dioctadec-11-enoyl, n-C18:1) [cytosol] => ADP C10H12N5O10P2 [cytosol] + H+ [cytosol] + Phosphate [cytosol] + Phosphatidylethanolamine (dioctadec-11-enoyl, n-C18:1) [periplasm]
   Genes: msbA

110. Phosphatidylglycerophosphate transport via ABC system (n-C12:0, periplasm)
   ATP C10H12N5O13P3 [cytosol] + H2O [cytosol] + Phosphatidylglycerophosphate (didodecanoyl, n-C12:0) [cytosol] => ADP C10H12N5O10P2 [cytosol] + H+ [cytosol] + Phosphate [cytosol] + Phosphatidylglycerophosphate (didodecanoyl, n-C12:0) [periplasm]
   Genes: msbA

111. Phosphatidylglycerophosphate transport via ABC system (n-C14:0, periplasm)
   ATP C10H12N5O13P3 [cytosol] + H2O [cytosol] + Phosphatidylglycerophosphate (ditetradecanoyl, n-C14:0) [cytosol] => ADP C10H12N5O10P2 [cytosol] + H+ [cytosol] + Phosphate [cytosol] + Phosphatidylglycerophosphate (ditetradecanoyl, n-C14:0) [periplasm]
   Genes: msbA

112. Phosphatidylglycerophosphate transport via ABC system (n-C14:1, periplasm)
   ATP C10H12N5O13P3 [cytosol] + H2O [cytosol] + Phosphatidylglycerophosphate (ditetradec-7-enoyl, n-C14:1) [cytosol] => ADP C10H12N5O10P2 [cytosol] + H+ [cytosol] + Phosphate [cytosol] + Phosphatidylglycerophosphate (ditetradec-7-enoyl, n-C14:1) [periplasm]
   Genes: msbA

113. Phosphatidylglycerophosphate transport via ABC system (n-C16:0, periplasm)
   ATP C10H12N5O13P3 [cytosol] + H2O [cytosol] + Phosphatidylglycerophosphate (dihexadecanoyl, n-C16:0) [cytosol] => ADP C10H12N5O10P2 [cytosol] + H+ [cytosol] + Phosphate [cytosol] + Phosphatidylglycerophosphate (dihexadecanoyl, n-C16:0) [periplasm]
   Genes: msbA

114. Phosphatidylglycerophosphate transport via ABC system (n-C16:1, periplasm)
   ATP C10H12N5O13P3 [cytosol] + H2O [cytosol] + Phosphatidylglycerophosphate (dihexadec-9-enoyl, n-C16:1) [cytosol] => ADP C10H12N5O10P2 [cytosol] + H+ [cytosol] + Phosphate [cytosol] + Phosphatidylglycerophosphate (dihexadec-9-enoyl, n-C16:1) [periplasm]
   Genes: msbA

115. Phosphatidylglycerophosphate transport via ABC system (n-C18:0, periplasm)
   ATP C10H12N5O13P3 [cytosol] + H2O [cytosol] + Phosphatidylglycerophosphate (dioctadecanoyl, n-C18:0) [cytosol] => ADP C10H12N5O10P2 [cytosol] + H+ [cytosol] + Phosphate [cytosol] + Phosphatidylglycerophosphate (dioctadecanoyl, n-C18:0) [periplasm]
   Genes: msbA

116. Phosphatidylglycerophosphate transport via ABC system (n-C18:1, periplasm)
   ATP C10H12N5O13P3 [cytosol] + H2O [cytosol] + Phosphatidylglycerophosphate (dioctadec-11-enoyl, n-C18:1) [cytosol] => ADP C10H12N5O10P2 [cytosol] + H+ [cytosol] + Phosphate [cytosol] + Phosphatidylglycerophosphate (dioctadec-11-enoyl, n-C18:1) [periplasm]
   Genes: msbA

117. Protoheme transport via ABC system (periplasm), EC 3.6.3.41
   ATP C10H12N5O13P3 [cytosol] + H2O [cytosol] + Protoheme C34H30FeN4O4 [cytosol] => ADP C10H12N5O10P2 [cytosol] + H+ [cytosol] + Phosphate [cytosol] + Protoheme C34H30FeN4O4 [periplasm]
   Genes: ccmE and ccmD and ccmC and ccmB and ccmA

118. L-lysine transport in via proton symport (periplasm)
   H+ [periplasm] + L-Lysine [periplasm] => L-Lysine [cytosol] + H+ [cytosol]
   Genes: lysP

119. L-phenylalanine reversible transport via proton symport (periplasm)
   H+ [periplasm] + L-Phenylalanine [periplasm] <=> H+ [cytosol] + L-Phenylalanine [cytosol]
   Genes: aroP or pheP or yddG

120. Pantothenate sodium symporter (periplasm)
   Sodium [periplasm] + (R)-Pantothenate [periplasm] => Sodium [cytosol] + (R)-Pantothenate [cytosol]
   Genes: panF

121. Na+/Propionate symporter (periplasm)
   Sodium [periplasm] + Propionate (n-C3:0) [periplasm] => Sodium [cytosol] + Propionate (n-C3:0) [cytosol]
   Genes: putP

122. 3-phenylpropionate transport via proton symport, reversible (periplasm)
   H+ [periplasm] + Phenylpropanoate [periplasm] <=> H+ [cytosol] + Phenylpropanoate [cytosol]
   Genes: hcaT

123. L-Prolinylglycine (Pro-Gly) transport via ABC system (periplasm)
   ATP C10H12N5O13P3 [cytosol] + H2O [cytosol] + L-Prolinylglycine [periplasm] => ADP C10H12N5O10P2 [cytosol] + H+ [cytosol] + Phosphate [cytosol] + L-Prolinylglycine [cytosol]
   Genes: dppF and dppD and dppC and dppB and dppA

124. L-proline reversible transport via proton symport (periplasm)
   H+ [periplasm] + L-Proline [periplasm] <=> H+ [cytosol] + L-Proline [cytosol]
   Genes: proP

125. Na+/Proline-L symporter (periplasm)
   Sodium [periplasm] + L-Proline [periplasm] => Sodium [cytosol] + L-Proline [cytosol]
   Genes: putP

126. Psicoselysine transport via proton symport (periplasm)
   H+ [periplasm] + Psicoselysine [periplasm] => H+ [cytosol] + Psicoselysine [cytosol]
   Genes: frlA

127. L-serine reversible transport via proton symport (periplasm)
   H+ [periplasm] + L-Serine [periplasm] <=> H+ [cytosol] + L-Serine [cytosol]
   Genes: sdaC or tdcC

128. L-serine via sodium symport (periplasm)
   Sodium [periplasm] + L-Serine [periplasm] => Sodium [cytosol] + L-Serine [cytosol]
   Genes: sstT

129. Putrescine transport in via proton symport
   H+ [periplasm] + Putrescine [periplasm] => H+ [cytosol] + Putrescine [cytosol]
   Genes: potE or puuP

130. Shikimate transport in via proton symport (periplasm)
   H+ [periplasm] + Shikimate [periplasm] => H+ [cytosol] + Shikimate [cytosol]
   Genes: shiA

131. L-threonine reversible transport via proton symport (periplasm)
   H+ [periplasm] + L-Threonine [periplasm] <=> H+ [cytosol] + L-Threonine [cytosol]
   Genes: tdcC

132. L-threonine  via sodium symport (periplasm)
   Sodium [periplasm] + L-Threonine [periplasm] => Sodium [cytosol] + L-Threonine [cytosol]
   Genes: sstT

133. D-tartrate transport via proton symport (3 H) (periplasm)
   3 H+ [periplasm] + D-tartrate [periplasm] => 3 H+ [cytosol] + D-tartrate [cytosol]
   Genes: dcuB

134. Taurine transport via ABC system (periplasm), EC 3.6.3.36
   ATP C10H12N5O13P3 [cytosol] + H2O [cytosol] + Taurine C2H7NO3S [periplasm] => ADP C10H12N5O10P2 [cytosol] + H+ [cytosol] + Phosphate [cytosol] + Taurine C2H7NO3S [cytosol]
   Genes: tauA and tauB and tauC

135. Thymidine transport in via proton symport (periplasm)
   H+ [periplasm] + Thymidine C10H14N2O5 [periplasm] => H+ [cytosol] + Thymidine C10H14N2O5 [cytosol]
   Genes: nupC or nupG

136. L-tryptophan reversible transport via proton symport (periplasm)
   H+ [periplasm] + L-Tryptophan [periplasm] <=> H+ [cytosol] + L-Tryptophan [cytosol]
   Genes: aroP or yddG or mtr or tnaB

137. L-tyrosine reversible transport via proton symport (periplasm)
   H+ [periplasm] + L-Tyrosine [periplasm] <=> H+ [cytosol] + L-Tyrosine [cytosol]
   Genes: aroP or pheP or yddG or tyrP

138. Uridine transport in via proton symport (periplasm)
   H+ [periplasm] + Uridine [periplasm] => H+ [cytosol] + Uridine [cytosol]
   Genes: nupC or nupG

139. L-valine reversible transport via proton symport (periplasm)
   H+ [periplasm] + L-Valine [periplasm] <=> H+ [cytosol] + L-Valine [cytosol]
   Genes: brnQ or (ygaZ and ygaH)

140. Xanthine transport in via proton symport (periplasm)
   H+ [periplasm] + Xanthine [periplasm] => H+ [cytosol] + Xanthine [cytosol]
   Genes: xanQ or xanP

141. D-ribose transport via ABC system (periplasm), EC 3.6.3.17
   ATP C10H12N5O13P3 [cytosol] + H2O [cytosol] + D-Ribose [periplasm] => ADP C10H12N5O10P2 [cytosol] + H+ [cytosol] + Phosphate [cytosol] + D-Ribose [cytosol]
   Genes: (alsC and alsA and alsB) or (rbsD and rbsA and rbsC and rbsB) or (ytfQ and ytfT and yjfF and ytfR)

142. L-xylulose transport in via proton symport (periplasm)
   H+ [periplasm] + L-Xylulose [periplasm] => H+ [cytosol] + L-Xylulose [cytosol]
   Genes: yiaM and yiaN and yiaO

143. D-xylose transport via ABC system (periplasm)
   ATP C10H12N5O13P3 [cytosol] + H2O [cytosol] + D-Xylose [periplasm] => ADP C10H12N5O10P2 [cytosol] + H+ [cytosol] + Phosphate [cytosol] + D-Xylose [cytosol]
   Genes: xylF and xylG and xylH

144. D-xylose transport in via proton symport (periplasm)
   H+ [periplasm] + D-Xylose [periplasm] => H+ [cytosol] + D-Xylose [cytosol]
   Genes: xylE

145. Urea transport via facilitate diffusion (periplasm)
   Urea CH4N2O [periplasm] <=> Urea CH4N2O [cytosol]
   Genes: glpF

146. Citrate transport via succinate antiport (periplasm)
   Succinate [cytosol] + Citrate [periplasm] => Citrate [cytosol] + Succinate [periplasm]
   Genes: citT

147. Succinate transport via proton symport (2 H) (periplasm)
   2 H+ [periplasm] + Succinate [periplasm] => 2 H+ [cytosol] + Succinate [cytosol]
   Genes: dctA

148. Succinate:aspartate antiporter (periplasm)
   Succinate [cytosol] + L-Aspartate [periplasm] => L-Aspartate [cytosol] + Succinate [periplasm]
   Genes: dcuC or dcuB or dcuA Closed in the default model.

149. Succintate transport via proton symport (3 H) (periplasm)
   3 H+ [periplasm] + Succinate [periplasm] => 3 H+ [cytosol] + Succinate [cytosol]
   Genes: dcuB or dcuA

150. Succinate:fumarate antiporter (periplasm)
   Succinate [cytosol] + Fumarate [periplasm] => Fumarate [cytosol] + Succinate [periplasm]
   Genes: dcuC or dcuB or dcuA Closed in the default model.

151. Tartrate/succinate antiporter (periplasm)
   Succinate [cytosol] + L-tartrate [periplasm] <=> L-tartrate [cytosol] + Succinate [periplasm]
   Genes: ttdT

152. Succinate:malate antiporter (periplasm)
   Succinate [cytosol] + L-Malate [periplasm] => L-Malate [cytosol] + Succinate [periplasm]
   Genes: dcuC or dcuB or dcuA Closed in the default model.

153. Succinate:D-tartrate antiporter (periplasm)
   Succinate [cytosol] + D-tartrate [periplasm] => D-tartrate [cytosol] + Succinate [periplasm]
   Genes: dcuB Closed in the default model.

154. Formate transport via proton symport (uptake only, periplasm)
   H+ [periplasm] + Formate [periplasm] => Formate [cytosol] + H+ [cytosol]
   Genes: focA or focB

155. Formate transport via diffusion (cytoplasm to periplasm)
   Formate [cytosol] => Formate [periplasm]
   Genes: focA or focB

156. Lactose transport via proton aniport (periplasm)
   Lactose C12H22O11 [cytosol] + H+ [periplasm] => H+ [cytosol] + Lactose C12H22O11 [periplasm]
   Genes: setA or ydeA or setB

157. Lactose transport via proton symport (periplasm)
   H+ [periplasm] + Lactose C12H22O11 [periplasm] <=> Lactose C12H22O11 [cytosol] + H+ [cytosol]
   Genes: lacY